Folate biosynthesis in an organism or community that the file does not name
Subsystem of carve_Btheta (inestm28/BioinformaticsDissertation2022), a genome-scale metabolic model of an organism or community that the file does not name. It holds 3 reactions and 2 genes.
The model file names no subsystems; reactions are grouped by the subsystem or pathway that their identifiers have in BiGG, VMH, KEGG or MetaCyc, so a group may be only a fragment of its pathway.

1. DACL
   4-aminobenzoate-glutamate + H2O + H+ ⇌ 4-Aminobenzoate + D-Glutamate  (cytosol)

2. Dihydroneopterin aldolase (DHNPA_1)
   Dihydroneopterin → 2 Amino 4 hydroxy 6 hydroxymethyl 7 8 dihydropteridine + Glycolaldehyde  (cytosol)
   Genes: WP_008762823.1

3. PABB, EC 2.6.1.85
   Chorismate + Ammonium → 4-amino-4-deoxychorismate + H2O  (cytosol)
   Genes: WP_008765632.1

Genes: WP_008762823.1, WP_008765632.1